One subsystem of filtered-Reactions.tbl (DriesClose/Validation-PaRMMoSaHN), a genome-scale metabolic model of an organism or community that the file does not name: 4 reactions and 1 gene.

reaction | equation | compartment | EC | gene rule | PMID
D-glucose-6-phosphate aldose-ketose-isomerase | D-glucose-6-phosphate ⇌ D-fructose-6-phosphate | cytosol | 5.3.1.9 | NOEMGP_13320 | -
beta-D-Glucose 6-phosphate ketol-isomerase | beta-D-Glucose 6-phosphate ⇌ D-fructose-6-phosphate | cytosol | 5.3.1.9 | NOEMGP_13320 | -
alpha-D-Glucose 6-phosphate ketol-isomerase | D-glucose-6-phosphate ⇌ beta-D-Glucose 6-phosphate | cytosol | 5.3.1.9 | NOEMGP_13320 | -
alpha-D-Glucose 6-phosphate ketol-isomerase | 6-O-phosphonato-alpha-D-glucopyranose ⇌ 6-O-phosphonato-beta-D-fructofuranose | cytosol | 5.3.1.9 | NOEMGP_13320 | -

Subsystem: D-sorbitol biosynthesis I